One subsystem of carveme_chrys (tamascogustavo/projeto_henrique), a genome-scale metabolic model of an organism or community that the file does not name: 13 reactions and 1 gene.
The model file names no subsystems; reactions are grouped by the subsystem or pathway that their identifiers have in BiGG, VMH, KEGG or MetaCyc, so a group may be only a fragment of its pathway.

reaction | equation | compartment | EC | gene rule | PMID
Calcium (Ca+2) transport via diffusion (extracellular to periplasm) | Calcium [extracellular space] <-> Calcium [periplasm] | several | 3.6.3.8 | g4980_t1 | -
CO2 transport via diffusion (extracellular to periplasm) | CO2 [extracellular space] <-> CO2 [periplasm] | several | - | none (spontaneous) | -
Hydrogen peroxide transport via diffusion (external) | Hydrogen peroxide [extracellular space] <-> Hydrogen peroxide [periplasm] | several | - | none (spontaneous) | -
H2O transport via diffusion (extracellular to periplasm) | H2O [extracellular space] <-> H2O [periplasm] | several | - | none (spontaneous) | -
Methanol transport via diffusion (extracellular to periplasm) | Methanol [extracellular space] <-> Methanol [periplasm] | several | - | none (spontaneous) | -
Ammonia transport via diffusion (extracellular to periplasm) | Ammonium [extracellular space] <-> Ammonium [periplasm] | several | - | none (spontaneous) | -
Oxygen transport via diffusion (extracellular to periplasm) | O2 [extracellular space] <-> O2 [periplasm] | several | - | none (spontaneous) | -
Boundary reactions, extracellular space, both ways: L-alanine-D-glutamate-meso-2,6-diaminoheptanedioate; Decanoate (n-C10:0); Beta D-Galactose; L-Lysine; Octanoate (n-C8:0).
Boundary reactions, extracellular space, leaves the system: N-Acetylmuramate.

Subsystem: Transport, Outer Membrane Porin